Peptidoglycan biosynthesis in Bacteroides xylanisolvens
Subsystem of 371601.0 (lanl/friendlyNets), a genome-scale metabolic model of Bacteroides xylanisolvens. It holds 7 reactions and 6 genes.
The model file names no subsystems; reactions are grouped by the subsystem or pathway that their identifiers have in BiGG, VMH, KEGG or MetaCyc, so a group may be only a fragment of its pathway.

1. UDP-N-acetylmuramoyl-L-alanyl-D-glutamyl-L-lysine:alanyl-D-alanine (rxn03141_c0), EC 6.3.2.10
   UDP-N-acetylmuramoyl-L-alanyl-gamma-D-glutamyl-L-lysine + ATP + Ala-Ala -> ADP + Phosphate + H+ + UDPMurAc(oyl-L-Ala-D-gamma-Glu-L-Lys-D-Ala-D-Ala)  (cytosol)
   Genes: UYI74275.1 or UYI73736.1

2. UDPMurAc(oyl-L-Ala-D-gamma-Glu-L-Lys-D-Ala-D-Ala):undecaprenyl-phosphate phospho-N-acetylmuramoyl-pentapeptide-transferase (rxn03903_c0), EC 2.7.8.13
   Undecaprenylphosphate + UDPMurAc(oyl-L-Ala-D-gamma-Glu-L-Lys-D-Ala-D-Ala) <-> MurAc(oyl-L-Ala-D-gamma-Glu-L-Lys-D-Ala-D-Ala)-diphospho- undecaprenol + UMP  (cytosol)
   Genes: UYI74498.1

3. UDP-N-acetylmuramoyl-L-alanyl-gamma-D-glutamyl-meso-2,6-diaminopimeloyl-D-alanyl-D-alanine:undecaprenyl-phosphate phospho-N-acetylmuramoyl-pentapeptide-transferase (rxn03904_c0), EC 2.7.8.13
   UDP-N-acetylmuramoyl-L-alanyl-D-glutamyl-6-carboxy-L-lysyl-D-alanyl- D-alanine + Undecaprenylphosphate <-> UMP + Undecaprenyl-diphospho-N-acetylmuramoyl-L-alanyl-D-glutamyl-meso-2-6-diaminopimeloyl-D-alanyl-D-alanine  (cytosol)
   Genes: UYI74498.1

4. UDP-N-acetyl-D-glucosamine:undecaprenyl-diphospho-N-acetylmuramoyl-L-alanyl-gamma-D-glutamyl-meso-2,6-diaminopimeloyl-D-alanyl-D-alanine 4-beta-N-acetylglucosaminlytransferase (rxn03408_c0), EC 2.4.1.227
   UDP-N-acetylglucosamine + Undecaprenyl-diphospho-N-acetylmuramoyl-L-alanyl-D-glutamyl-meso-2-6-diaminopimeloyl-D-alanyl-D-alanine <-> UDP + Undecaprenyl-diphospho-N-acetylmuramoyl--N-acetylglucosamine-L-ala-D-glu-meso-2-6-diaminopimeloyl-D-ala-D-ala  (cytosol)
   Genes: UYI74501.1

5. UDP-N-acetyl-D-glucosamine:N-acetyl-alpha-D-muramyl(oyl-L-Ala-gamma-D-Glu-L-Lys-D-Ala-D-Ala)-diphosphoundecaprenol 4-beta-N-acetylglucosaminlytransferase (rxn03933_c0), EC 2.4.1.227
   UDP-N-acetylglucosamine + MurAc(oyl-L-Ala-D-gamma-Glu-L-Lys-D-Ala-D-Ala)-diphospho- undecaprenol <-> UDP + Undecaprenyl-diphospho-N-acetylmuramoyl-(N-acetylglucosamine)-L-alanyl-gamma-D-glutamyl-L-lysyl-D-alanyl-D-alanine  (cytosol)
   Genes: UYI74501.1

6. Undecaprenyl-diphospho-N-acetylmuramoyl-(N-acetylglucosamine)-L-alanyl-gamma-D-glutamyl-L-lysyl-D-alanyl-D-alanine:ammonia ligase (ADP-forming) (rxn03407_c0), EC 6.3.5.-
   Undecaprenyl-diphospho-N-acetylmuramoyl-(N-acetylglucosamine)-L-alanyl-gamma-D-glutamyl-L-lysyl-D-alanyl-D-alanine + ATP + NH3 -> Undecaprenyl-diphospho-N-acetylmuramoyl-(N-acetylglucosamine)-L-alanyl-D-isoglutaminyl-L-lysyl-D-alanyl-D-alanine + ADP + Phosphate + H+  (cytosol)
   Genes: UYI77004.1

7. Undecaprenyl-diphosphate phosphohydrolase (rxn03901_c0), EC 3.6.1.27
   H2O + Bactoprenyl diphosphate -> Phosphate + 2 H+ + Undecaprenylphosphate  (cytosol)
   Genes: UYI74789.1